One subsystem of Path2Models BMID000000142834, a genome-scale metabolic model of Sulfolobus solfataricus (strain 98/2): 18 reactions and 23 genes.
The model assigns no subsystems; reactions are grouped by the KEGG pathway of their KEGG reaction, so a group may be only a fragment of its pathway. Arrows are two-way because the pipeline did not curate directions.

reaction | equation | compartment | EC | gene rule | PMID
isocitrate hydro-lyase (cis-aconitate-forming) | H2O + cis-aconitate(3-) <-> isocitrate(3-) | intracellular | 4.2.1.3 | Ssol_2068 | -
citrate hydro-lyase (cis-aconitate-forming) | H2O + cis-aconitate(3-) <-> citrate | intracellular | 4.2.1.3, 4.2.1.4 | Ssol_2068 | -
acetyl-CoA:oxaloacetate C-acetyltransferase (thioester-hydrolysing) | H2O + acetyl-CoA(4-) + oxaloacetate <-> H(+) + CoA + citrate | intracellular | 2.3.3.1, 2.3.3.3, 4.1.3.7 | Ssol_0398 or Ssol_2212 | -
Acetyl-CoA:acetyl-CoA C-acetyltransferase | CoA + acetoacetyl-CoA(4-) <-> 2 acetyl-CoA(4-) | intracellular | 2.3.1.16, 2.3.1.9 | Ssol_0188 or Ssol_0306 or Ssol_0435 or Ssol_0675 or Ssol_2781 or Ssol_2782 | -
L-Glutamate:ammonia ligase (ADP-forming) | H(+) + L-glutamine zwitterion + ADP + phosphate <-> NH4(+) + ATP + L-glutamate | intracellular | 6.3.1.2 | Ssol_0246 or Ssol_1341 | -
glycine synthase | glycine + (6S)-5,6,7,8-tetrahydrofolate + NAD(+) <-> NADH(2-) + CO(2) + NH4(+) + (6R)-5,10-methylenetetrahydrofolate | intracellular | 1.4.4.2, 1.8.1.4, 2.1.2.10 | Ssol_1901 or Ssol_2035 or Ssol_1900 | -
Formate:NAD+ oxidoreductase | formate + NAD(+) <-> NADH(2-) + CO(2) | intracellular | 1.2.1.2 | Ssol_0641 or Ssol_1999 | -
(S)-malate:NAD+ oxidoreductase | H(+) + NADH(2-) + oxaloacetate <-> NAD(+) + (S)-malate | intracellular | 1.1.1.299, 1.1.1.37, 1.1.1.38 | Ssol_0394 | -
Glycolate:NAD+ oxidoreductase | H(+) + NADH(2-) + glyoxylate <-> glycolate + NAD(+) | intracellular | 1.1.1.26, 1.1.1.29, 1.1.1.79 | Ssol_0901 | -
Glycolate:oxygen 2-oxidoreductase | hydrogen peroxide + glyoxylate <-> glycolate + dioxygen | intracellular | 1.1.3.-, 1.1.3.15 | Ssol_0901 | -
glycolate:NADP+ oxidoreductase | H(+) + NADPH + glyoxylate <-> glycolate + NADP(+) | intracellular | 1.1.1.26, 1.1.1.79 | Ssol_0901 | -
glycolate:acceptor 2-oxidoreductase | AH2 + glyoxylate <-> glycolate + an oxidized electron acceptor | intracellular | 1.1.99.14 | Ssol_0901 | -
D-Ribulose 1,5-bisphosphate oxygenase | 2 H(+) + 3-phospho-D-glycerate + 2-phosphonatoglycolate(3-) <-> D-ribulose 1,5-bisphosphate(4-) + dioxygen | intracellular | 4.1.1.-, 4.1.1.39 | Ssol_2800 | -
5,10-Methylenetetrahydrofolate:glycine hydroxymethyltransferase | (6R)-5,10-methylenetetrahydrofolate + H2O + glycine <-> L-serine + (6S)-5,6,7,8-tetrahydrofolate | intracellular | 2.1.2.1 | Ssol_1611 or Ssol_1900 | -
L-Serine:glyoxylate aminotransferase | L-serine + glyoxylate <-> glycine + 3-hydroxypyruvate | intracellular | 2.6.1.45 | Ssol_1611 | -
(R)-Methylmalonyl-CoA CoA-carbonylmutase | succinyl-CoA(5-) <-> (R)-methylmalonyl-CoA(5-) | intracellular | 5.4.99.2 | Ssol_0081 or Ssol_0229 | -
Methylmalonyl-CoA epimerase | (R)-methylmalonyl-CoA(5-) <-> (S)-methylmalonyl-CoA(5-) | intracellular | 5.1.99.1 | Ssol_0230 | -
(2S)-ethylmalonyl-CoA epimerase | (2S)-ethylmalonyl-CoA <-> (S)-ethylmalonyl-CoA | intracellular | 5.1.99.1 | Ssol_0230 | -

Genes: Ssol_2068, Ssol_0398, Ssol_2212, Ssol_0394, Ssol_0188, Ssol_0306, Ssol_0435, Ssol_0675, Ssol_2781, Ssol_2782, Ssol_0246, Ssol_1341, Ssol_1611, Ssol_1900, Ssol_0081, Ssol_0229, Ssol_0230, Ssol_0901, Ssol_0641, Ssol_1999, Ssol_1901, Ssol_2035, Ssol_2800

Subsystem: Glyoxylate and dicarboxylate metabolism